D-Allulose Degradation (SMP0354520)

Organism: Escherichia coli ED1a
Category: Metabolite Pathway / Metabolic
Propagated by homology from SMP0000845

Description:
D-allose can be used as source of carbon for E.coli. D-allose is imported into E.coli by D-allose ABC transporter without phosphorylation. Allose-6-phosphate isomerase and allulose-6-phosphate 3-epimerase catalyze the remaining reactions resulting in D-allulose 6 phosphate and Beta-D-fructofuranose 6-phosphate respectively. Once Beta D fructofuranose 6-phosphate is synthesized, it can be used in the glycolysis and pyruvatedehydrogenase pathway.

References:
PMID 8265357, PMID 9278503, PMID 16738553, PMID 8576032, PMID 7610040